cerevisiaeMod2accoa (notblank/Sacaromises-B-and-C): Fructose and mannose metabolism
Organism: Saccharomyces cerevisiae S288C
6 reactions and 7 genes.
The model file names no subsystems; reactions are grouped by the subsystem or pathway that their identifiers have in BiGG, VMH, KEGG or MetaCyc, so a group may be only a fragment of its pathway.

reaction | equation | compartment | EC | gene rule | PMID
FBA2: D Fructose 1 phosphate D glyceraldehyde 3 phosphate lyase | D-Fructose 1-phosphate <-> Dihydroxyacetone phosphate + D-Glyceraldehyde | cytosol | 4.1.2.13 | FBA1 [YKL060C] | -
MAN1PT: Mannose 1 phosphate guanylyltransferase | GTP + H+ + D-Mannose 1-phosphate -> GDP-D-mannose + Diphosphate | cytosol | 2.7.7.13 | PSA1 [YDL055C] | -
SBTR: D sorbitol reductase | D-Glucose + H+ + NADPH -> NADP+ + D-Sorbitol | cytosol | 1.1.1.19, 1.1.1.2, 1.1.1.21 | GRE3 [YHR104W] | -
SBTD_D2: D sorbitol dehydrogenase  D fructose producing | NAD+ + D-Sorbitol -> D-Fructose + H+ + NADH | cytosol | 1.1.1.14, 1.1.1.15 | SOR1 [YJR159W] | -
FBP26: Fructose 2 6 bisphosphate 2 phosphatase | D Fructose 2 6 bisphosphate + H2O -> D-Fructose 6-phosphate + Phosphate | cytosol | 3.1.3.46 | FBP26 [YJL155C] | -
PFK26: 6 phosphofructo 2 kinase | ATP + D-Fructose 6-phosphate -> ADP + D Fructose 2 6 bisphosphate + H+ | cytosol | 2.7.1.105 | PFK26 [YIL107C] or PFK27 [YOL136C] | -